One subsystem of AGORA2 Salmonella enterica subsp enterica serovar Agona str SH11G1113, a genome-scale metabolic model of Salmonella enterica subsp enterica serovar Agona str SH11G1113, version 2.01: 20 reactions and 29 genes.

1. 3, 4-Dihydroxyphenylethyleneglycol:NAD+ Oxidoreductase, EC 1.1.1.1
   3,4-Dihydroxymandelaldehyde + H+ + NADH ⇌ 3,4-Dihydroxyphenylethyleneglycol + NAD+  (cytosol)
   Genes: F434_RS45090 or F434_RS32690 or F434_RS36630 or WP_000864936.1 or WP_000152567.1

2. 3-Hydroxyphenylacetate,NADH:oxygen oxidoreductase (3-hydroxylating), EC 1.14.13.3
   3-Hydroxyphenylacetate + H+ + NADH + O2 → (3,4-dihydroxyphenyl)acetate + H2O + NAD+  (cytosol)
   Genes: F434_RS30310

3. 3,4-dihydroxyphenylacetate 2,3-dioxygenase, EC 1.13.11.15
   (3,4-dihydroxyphenyl)acetate + O2 → 5-Carboxymethyl-2-hydroxymuconate semialdehyde + H+  (cytosol)
   Genes: (F434_RS30290 or WP_000516978.1) or (WP_000516978.1 or F434_RS30290)

4. 4 carboxy 2 hydroxymuconate 6 semialdehyde dehydrogenase, EC 1.1.1.312
   5-Carboxymethyl-2-hydroxymuconate semialdehyde + H2O + NAD+ → 5-Carboxymethyl-2-hydroxymuconate + 2 H+ + NADH  (cytosol)
   Genes: WP_000723524.1 or F434_RS30295

5. 5 carboxymethyl 2 hydroxymuconate delta isomerase, EC 5.3.3.10
   5-Carboxymethyl-2-hydroxymuconate ⇌ 5-Carboxy-2-oxohept-3-enedioate  (cytosol)
   Genes: F434_RS30285

6. 5 carboxy 2 oxohept 3 enedioate decarboxylation, EC 4.1.1.68
   5-Carboxy-2-oxohept-3-enedioate + H+ → 2-Hydroxyhepta-2-4-dienedioate + CO2  (cytosol)
   Genes: F434_RS30300

7. 2-hydroxyhepta-2,4-diene-1,7-dioate isomerase, EC 4.1.1.68
   2-Hydroxyhepta-2-4-dienedioate ⇌ 2-Oxohept-3-ene-1,7-dioate  (cytosol)
   Genes: F434_RS30300 or WP_000679210.1

8. 2-oxo-hept-3-ene-1,7-dioate hydratase, EC 4.2.1.-
   2-Oxohept-3-ene-1,7-dioate + H2O → 2,4-Dihydroxyhept-2-enedioate  (cytosol)
   Genes: WP_000884794.1 or F434_RS30280

9. 2,4-dihydroxyhept-2-ene-1,7-dioic acid aldolase, EC 4.1.2.52
   2,4-Dihydroxyhept-2-enedioate → Pyruvate + Succinic semialdehyde  (cytosol)
   Genes: F434_RS30275

10. Gentisate:oxygen 1,2-oxidoreductase (decyclizing)
   2,5-dihydroxybenzoate + O2 ⇌ H+ + Maleylpyruvate  (cytosol)
   Genes: WP_001289857.1 or F434_RS33420

11. 3-Maleylpyruvate cis-trans-isomerase
   Maleylpyruvate ⇌ 3-Fumarylpyruvate  (cytosol)
   Genes: WP_000861341.1 or WP_000969432.1

12. Arogenate dehydrogenase (NAD+), EC 1.3.1.43
   L-Arogenate + NAD+ ⇌ CO2 + NADH + L-tyrosine  (cytosol)
   Genes: 1263410.4.3368_10_23.peg

13. 2-iminoacetate synthase
   S-Adenosyl-L-methionine + NADPH + L-tyrosine ⇌ 5-Deoxyadenosine + H+ + Iminoglycine + L-methionine + NADP+ + p-Cresol  (cytosol)
   Genes: 1263410.4.1434.peg

14. Tyrosine Transaminase, EC 2.6.1.1, 2.6.1.5, 2.6.1.57, 2.6.1.9
   2-Oxoglutarate + L-tyrosine ⇌ 3-(4-hydroxyphenyl)pyruvate + L-glutamate  (cytosol)
   Genes: 1263410.4.2055_16.peg or 1263410.4.2128_20.peg or 1263410.4.3278_21.peg

15. 4-Hydroxyphenylpyruvate:oxygen oxidoreductase (decarboxylating)
   2 3-(4-hydroxyphenyl)pyruvate + O2 → 2 4-hydroxyphenylacetate + 2 CO2  (cytosol)
   Genes: WP_000815324.1

16. 4-hydroxyphenylacetate,nadh[c]:oxygen oxidoreductase (3-hydroxylating), EC 1.14.13.3
   4-hydroxyphenylacetate + H+ + NADH + O2 → (3,4-dihydroxyphenyl)acetate + H2O + NAD+  (cytosol)
   Genes: F434_RS30310

17. prephenate dehydrogenase, EC 1.3.1.12
   NAD+ + Prephenate → 3-(4-hydroxyphenyl)pyruvate + CO2 + NADH  (cytosol)
   Genes: 1263410.4.3368_10_23.peg

18. PrephenateNADP+ oxidoreductase(decarboxylating), EC 1.3.1.13
   NADP+ + Prephenate → 3-(4-hydroxyphenyl)pyruvate + CO2 + NADPH  (cytosol)
   Genes: F434_RS40560

19. ATP:[protein]-L-tyrosine O-phosphotransferase (receptor-type)
   ATP + H+ + Protein tyrosine ⇌ Protein Tyrosine Phosphate + ADP  (cytosol)
   Genes: WP_001145339.1

20. Catechol O-Methyltransferase, EC 2.1.1.6
   S-Adenosyl-L-methionine + Tyramine → N-methyltyraminium + S-Adenosyl-L-homocysteine + H+  (cytosol)
   Genes: F434_RS34920

Subsystem: Tyrosine metabolism